One subsystem of MacPyrAA_SEED_model (natJimenez/eukaryo_methods), a genome-scale metabolic model of an organism or community that the file does not name: 15 reactions and 17 genes.
The model file names no subsystems; reactions are grouped by the subsystem or pathway that their identifiers have in BiGG, VMH, KEGG or MetaCyc, so a group may be only a fragment of its pathway.

1. hydrogen-peroxide:hydrogen-peroxide oxidoreductase, EC 1.11.1.21, 1.11.1.6
   2 H2O2 -> 2 H2O + O2  (cytosol_0)
   Genes: 4977.CE4976_2544

2. hydrogen-peroxide:hydrogen-peroxide oxidoreductase, EC 1.11.1.21, 1.11.1.6
   2 H2O2 -> 2 H2O + O2  (peroxisome_0)
   Genes: 4977.CE4976_2544

3. Glycolate oxygen 2 oxidoreductase x0, EC 1.1.3.15
   O2 + Glycolate -> H2O2 + Glyoxalate  (peroxisome_0)
   Genes: 9554686.fgenesh2_kg.14__4674__TRINITY_DN13254_c0_g1_i6 or 9401074.fgenesh2_kg.3__12978__TRINITY_DN117388_c0_g1_i7 or 9554646.fgenesh2_kg.14__4634__TRINITY_DN356_c0_g1_i1

4. isocitrate glyoxylate lyase succinate forming x0, EC 4.1.3.1
   D-threo-Isocitric acid <-> Succinate + Glyoxalate  (peroxisome_0)
   Genes: 1213904.estExt_Genewise1Plus.C_3_t40266 or 8874416.g1264.t1 or 8877637.g20425.t1

5. Formate:NAD+ oxidoreductase, EC 1.17.1.9, 1.2.1.2
   NAD + Formate -> NADH + CO2  (cytosol_0)
   Genes: unknown gene

6. Formate:NAD+ oxidoreductase, EC 1.17.1.9, 1.2.1.2
   NAD + Formate -> NADH + CO2  (mitochondria_0)
   Genes: unknown gene

7. glycine synthase, EC 1.4.4.2, 1.8.1.4, 2.1.2.10
   NAD + Glycine + Tetrahydrofolate -> NADH + CO2 + NH3 + 5-10-Methylenetetrahydrofolate  (mitochondria_0)
   Genes: 9741852.fgenesh2_kg.contig_36__3496__Contig6693 or 9762876.fgenesh2_kg.contig_42__566__TRINITY_DN84319_c0_g1_i4 or (9805548.estExt_fgenesh2_pm.C_10155 or 5045954.estExt_Genemark4.C_10_t40413 or 9808103.estExt_fgenesh2_pm.C_120100 or 8875235.g4118.t1) or 9452644.fgenesh2_kg.6__10069__TRINITY_DN7056_c3_g1_i2

8. glycolaldehyde:NAD+ oxidoreductase, EC 1.2.1.21
   H2O + NAD + Glycolaldehyde <-> NADH + 2 H+ + Glycolate  (cytosol_0)
   Genes: unknown gene

9. 2-Phosphoglycolate phosphohydrolase, EC 3.1.3.18
   H2O + 2-Phosphoglycolate <-> Phosphate + Glycolate  (cytosol_0)
   Genes: 8873020.g6381.t1 or 9765325.fgenesh2_kg.contig_43`Contig3641

10. 2-Phosphoglycolate phosphohydrolase, EC 3.1.3.18
   H2O + 2-Phosphoglycolate <-> Phosphate + Glycolate  (nucleus_0)
   Genes: 8873020.g6381.t1 or 9765325.fgenesh2_kg.contig_43`Contig3641

11. D Ribulose 1 5 bisphosphate oxygenase d0, EC 4.1.1.-, 4.1.1.39
   O2 + D-Ribulose 1,5-bisphosphate -> 2 H+ + 3-Phosphoglycerate + 2-Phosphoglycolate  (stroma_0)
   Genes: 8874859.g3742.t1

12. 2-Phosphoglycolate phosphohydrolase, EC 3.1.3.18
   H2O + 2-Phosphoglycolate <-> Phosphate + Glycolate  (stroma_0)
   Genes: 9765325.fgenesh2_kg.contig_43`Contig3641 or 8873020.g6381.t1

13. Glycolate oxygen 2 oxidoreductase d0, EC 1.1.3.15
   O2 + Glycolate -> H2O2 + Glyoxalate  (stroma_0)
   Genes: 9554646.fgenesh2_kg.14__4634__TRINITY_DN356_c0_g1_i1 or 9401074.fgenesh2_kg.3__12978__TRINITY_DN117388_c0_g1_i7 or 9554686.fgenesh2_kg.14__4674__TRINITY_DN13254_c0_g1_i6

14. D Ribulose 1 5 bisphosphate oxygenase x0, EC 4.1.1.-, 4.1.1.39
   O2 + D-Ribulose 1,5-bisphosphate -> 2 H+ + 3-Phosphoglycerate + 2-Phosphoglycolate  (peroxisome_0)
   Genes: 8874859.g3742.t1

15. isocitrate glyoxylate lyase succinate forming, EC 4.1.3.1
   D-threo-Isocitric acid <-> Succinate + Glyoxalate  (cytosol_0)
   Genes: 8874416.g1264.t1 or 1213904.estExt_Genewise1Plus.C_3_t40266 or 8877637.g20425.t1

Subsystem: Glyoxylate and dicarboxylate metabolism